CFT073 (PaulineGHG/aucomana): methanogenesis from acetate
Organism: an organism or community that the file does not name
3 reactions and 7 genes.

- carbon monoxide + H2O + 2 an oxidized ferredoxin [iron-sulfur] cluster <-> CO2 + 2 a reduced ferredoxin [iron-sulfur] cluster + 2 H+ in the cytosol. carbon-monoxide dehydrogenase (ferredoxin), encoded by (c1006) or (c3446).
- ATP + acetate <-> ADP + acetyl phosphate in the cytosol. Acetate kinase, encoded by (c4530) or (c2838).
- phosphate + acetyl-CoA <-> CoA + acetyl phosphate in the cytosol. Phosphate acetyltransferase, encoded by (c2983) or (c2840) or (c2988).